One subsystem of Path2Models BMID000000141838, a genome-scale metabolic model of Geodermatophilus obscurus (strain ATCC 25078 / DSM 43160 / JCM 3152 / G-20): 13 reactions and 19 genes.
The model assigns no subsystems; reactions are grouped by the KEGG pathway of their KEGG reaction, so a group may be only a fragment of its pathway. Arrows are two-way because the pipeline did not curate directions.

1. D-glyceraldehyde-3-phosphate aldose-ketose-isomerase, EC 5.3.1.1
   glycerone phosphate <=> D-glyceraldehyde 3-phosphate  (intracellular)
   Genes: Gobs_2048 or MetaCyc_GI00_2076_MONOMER

2. 1D-myo-inositol-3-phosphate lyase (isomerizing), EC 5.5.1.4
   beta-D-glucose 6-phosphate(2-) <=> 1D-myo-inositol 3-phosphate(2-)  (intracellular)
   Genes: Gobs_1026 or Gobs_5074 or MetaCyc_GI00_5134_MONOMER or MetaCyc_GI00_1044_MONOMER

3. 1D-myo-Inositol 3-phosphate phosphohydrolase, EC 3.1.3.25
   H2O + 1D-myo-inositol 3-phosphate(2-) <=> myo-inositol + phosphate  (intracellular)
   Genes: Gobs_1866 or MetaCyc_GI00_856_MONOMER or MetaCyc_GI00_1894_MONOMER or MetaCyc_GI00_4716_MONOMER

4. myo-Inositol:NAD+ 2-oxidoreductase, EC 1.1.1.18
   H(+) + NADH(2-) + 2,4,6/3,5-pentahydroxycyclohexanone <=> myo-inositol + NAD(+)  (intracellular)
   Genes: Gobs_2747 or Gobs_2759 or Gobs_2766

5. 1D-myo-Inositol 4-phosphate phosphohydrolase, EC 3.1.3.25
   H2O + 1D-myo-inositol 4-phosphate(2-) <=> myo-inositol + phosphate  (intracellular)
   Genes: Gobs_1866

6. 1D-myo-Inositol 1-phosphate phosphohydrolase, EC 3.1.3.25
   H2O + 1D-myo-inositol 1-phosphate(2-) <=> myo-inositol + phosphate  (intracellular)
   Genes: Gobs_1866 or MetaCyc_GI00_856_MONOMER or MetaCyc_GI00_1894_MONOMER or MetaCyc_GI00_4716_MONOMER

7. 3-Oxopropanoate:NAD+ oxidoreductase (decarboxylating, CoA-acetylating), EC 1.2.1.-, 1.2.1.18, 1.2.1.27
   CoA + 3-oxopropanoate + NAD(+) <=> NADH(2-) + CO(2) + acetyl-CoA(4-)  (intracellular)
   Genes: Gobs_2749 or MetaCyc_GI00_2778_MONOMER

8. 3-Oxopropanoate:NADP+ oxidoreductase (decarboxylating, CoA-acetylating), EC 1.2.1.-, 1.2.1.18
   CO(2) + acetyl-CoA(4-) + NADPH <=> CoA + 3-oxopropanoate + NADP(+)  (intracellular)
   Genes: Gobs_2749

9. D-chiro-inositol:NAD+ oxidoreductase, EC 1.1.1.18, 1.1.1.n6
   H(+) + NADH(2-) + 2D-2,3,5/4,6-pentahydroxycyclohexanone <=> 1D-chiro-inositol + NAD(+)  (intracellular)
   Genes: Gobs_2747 or Gobs_2759 or Gobs_2766

10. 2,4,6/3,5-Pentahydroxycyclohexanone hydro-lyase, EC 4.2.1.44
   H(+) + 3D-3,5/4-trihydroxycyclohexane-1,2-dione + H2O <=> 2,4,6/3,5-pentahydroxycyclohexanone  (intracellular)
   Genes: Gobs_2746

11. 3D-(3,5/4)-Trihydroxycyclohexane-1,2-dione acylhydrolase (decyclizing), EC 3.7.1.-, 3.7.1.n2
   H(+) + 3D-3,5/4-trihydroxycyclohexane-1,2-dione + H2O <=> H(+) + 5-deoxy-D-glucuronate  (intracellular)
   Genes: Gobs_2745

12. 5-Deoxy-glucuranate isomerase, EC 5.3.1.-, 5.3.1.n1
   5-dehydro-2-deoxy-D-gluconate <=> 5-deoxy-D-glucuronate  (intracellular)
   Genes: Gobs_2744

13. ATP:5-dehydro-2-deoxy-D-gluconate 6-phosphotransferase, EC 2.7.1.92
   H(+) + 6-phosphonato-5-dehydro-2-deoxy-D-gluconate(3-) + ADP <=> 5-dehydro-2-deoxy-D-gluconate + ATP  (intracellular)
   Genes: Gobs_2742

Subsystem: Inositol phosphate metabolism